A KEGG organism pathway
Organism: Klebsiella pneumoniae subsp. pneumoniae KPR0928 (Prokaryotes > Bacteria > Enterobacteria > Klebsiella)
The steps and any description are KEGG's general ones. This genome's genes are matched to them by orthology.

[Reaction sequence 1]
(1) Ascorbate => L-Ascorbate 6-phosphate. Protein N(pi)-phospho-L-histidine + Ascorbate <=> Protein histidine + L-Ascorbate 6-phosphate (R07671, EC 2.7.1.194). Catalysed by ascorbate PTS system EIIA or EIIAB component: KPR0928_00260, KPR0928_02255, KPR0928_05390, cmtB (KPR0928_13405); ascorbate PTS system EIIB component: KPR0928_00240, KPR0928_02250, KPR0928_05385, KPR0928_13400; ascorbate PTS system EIIC component: KPR0928_00245, KPR0928_02245, KPR0928_05380, KPR0928_13395.
(2) L-Ascorbate 6-phosphate => 3-Dehydro-L-gulonate 6-phosphate. L-Ascorbate 6-phosphate + H2O <=> 3-Dehydro-L-gulonate 6-phosphate (R07677, EC 3.1.1.-). Catalysed by L-ascorbate 6-phosphate lactonase: KPR0928_02235.
(3) 3-Dehydro-L-gulonate 6-phosphate => L-Xylulose 5-phosphate. 3-Dehydro-L-gulonate 6-phosphate + H+ <=> L-Xylulose 5-phosphate + CO2 (R07125, EC 4.1.1.85). Catalysed by 3-dehydro-L-gulonate-6-phosphate decarboxylase: ulaD (KPR0928_02260).
(4) L-Xylulose 5-phosphate => L-Ribulose 5-phosphate. L-Ribulose 5-phosphate <=> L-Xylulose 5-phosphate (R03244, EC 5.1.3.22). Catalysed by L-ribulose-5-phosphate 3-epimerase: KPR0928_02265.
(5) L-Ribulose 5-phosphate <=> D-Xylulose 5-phosphate (R05850, EC 5.1.3.4). Catalysed by L-ribulose-5-phosphate 4-epimerase: araD (KPR0928_02270), araD (KPR0928_03935).

[Reaction sequence 2]
(1) UDP-glucose => UDP-glucuronate. UDP-glucose + H2O + 2 NAD+ <=> UDP-glucuronate + 2 NADH + 2 H+ (R00286, EC 1.1.1.22). Catalysed by UDPglucose 6-dehydrogenase: KPR0928_17395.
(2) UDP-glucuronate <=> UDP-D-galacturonate (R01385, EC 5.1.3.6). Catalysed by UDP-glucuronate 4-epimerase: KPR0928_17390.

[Further reactions]
  D-Glucarate <=> 5-Dehydro-4-deoxy-D-glucarate. D-Glucarate <=> 5-Dehydro-4-deoxy-D-glucarate + H2O (R02752, EC 4.2.1.40). Catalysed by glucarate dehydratase: gudD (KPR0928_20430).
  5-Dehydro-4-deoxy-D-glucarate <=> 2-Hydroxy-3-oxopropanoate + Pyruvate. 5-Dehydro-4-deoxy-D-glucarate <=> Pyruvate + 2-Hydroxy-3-oxopropanoate (R02754, EC 4.1.2.20). Catalysed by 2-dehydro-3-deoxyglucarate aldolase: KPR0928_22790.
  2-Hydroxy-3-oxopropanoate + Pyruvate <=> 2-Dehydro-3-deoxy-D-glucarate (R03277, EC 4.1.2.20). Catalysed by 2-dehydro-3-deoxyglucarate aldolase: KPR0928_22790.
  D-Glucarate <=> 2-Dehydro-3-deoxy-D-glucarate. D-Glucarate <=> 2-Dehydro-3-deoxy-D-glucarate + H2O (R08056, EC 4.2.1.40). Catalysed by glucarate dehydratase: gudD.
  L-Galactonate => D-Tagaturonate. L-Galactonate + NAD+ <=> D-Tagaturonate + NADH + H+ (R12146, EC 1.1.1.414). Catalysed by L-galactonate 5-dehydrogenase: KPR0928_03340.
  D-Galactarate <=> 5-Dehydro-4-deoxy-D-glucarate. D-Galactarate <=> 5-Dehydro-4-deoxy-D-glucarate + H2O (R05608, EC 4.2.1.42). Catalysed by galactarate dehydratase: garD (KPR0928_22805).
  3-Dehydro-L-gulonate => 3-Dehydro-L-gulonate 6-phosphate. 3-Dehydro-L-gulonate + ATP <=> 3-Dehydro-L-gulonate 6-phosphate + ADP (R07127, EC 2.7.1.53). Catalysed by L-xylulokinase: KPR0928_04990.

Name of this pathway: Ascorbate and aldarate metabolism - Klebsiella pneumoniae subsp. pneumoniae KPR0928
KEGG pathway kpq00053
Class: Metabolism > Carbohydrate metabolism

[Modules complete in this genome]
  Ascorbate degradation, ascorbate => D-xylulose-5P (M00550)
  UDP-GlcA/GalA biosynthesis, UDP-Glc => UDP-GlcA => UDP-GalA (M00999)
